The Consensus Genome-Scale Metabolic Model of Yeast (hongzhonglu/digital_cell_course): Transport [c, g]
Organism: Saccharomyces cerevisiae S288C
12 reactions and 1 gene.

- GDP [Golgi] ⇌ GDP [cytoplasm]. GDP transport, no gene assigned.
- H+ [cytoplasm] ⇌ H+ [Golgi]. H+ diffusion, no gene assigned.
- H2O [cytoplasm] ⇌ H2O [Golgi]. water diffusion, no gene assigned.
- ceramide backbone [Golgi] → ceramide backbone [cytoplasm]. ceramide transport, no gene assigned. pseudo-reaction part of the SLIMEr formalism (PR #112); units in mg/gDWh
- inositol phosphomannosylinositol phosphoceramide backbone [Golgi] → inositol phosphomannosylinositol phosphoceramide backbone [cytoplasm]. inositol phosphomannosylinositol phosphoceramide transport, no gene assigned. pseudo-reaction part of the SLIMEr formalism (PR #112); units in mg/gDWh
- inositol-P-ceramide backbone [Golgi] → inositol-P-ceramide backbone [cytoplasm]. inositol-P-ceramide transport, no gene assigned. pseudo-reaction part of the SLIMEr formalism (PR #112); units in mg/gDWh
- mannosylinositol phosphorylceramide backbone [Golgi] → mannosylinositol phosphorylceramide backbone [cytoplasm]. mannosylinositol phosphorylceramide transport, no gene assigned. pseudo-reaction part of the SLIMEr formalism (PR #112); units in mg/gDWh
- H2O [Golgi] + Ca(2+) [cytoplasm] + ATP [Golgi] → H+ [Golgi] + phosphate [Golgi] + Ca(2+) [Golgi] + ADP [Golgi]. Calcium-transporting ATPase 2 (EC 3.6.3.8) (Golgi Ca(2+)-ATPase), encoded by PMR1. added after new annotation (PR #142)
- phosphate [cytoplasm] ⇌ phosphate [Golgi]. phosphate transport, no gene assigned. added after Gapfilling (PR #185); rhea:32823; unknown transporter
- UDP [cytoplasm] ⇌ UDP [Golgi]. UDP transport, no gene assigned. added after Gapfilling (PR #185); unknown transporter
- UMP [cytoplasm] ⇌ UMP [Golgi]. UMP transport, no gene assigned. added after Gapfilling (PR #185); rhea:27926; unknown transporter
- UDP-N-acetyl-alpha-D-glucosamine [cytoplasm] ⇌ UDP-N-acetyl-alpha-D-glucosamine [Golgi]. UDP-N-acetyl-alpha-D-glucosamine transport, no gene assigned. added after Gapfilling (PR #185); seed:rxn09342; unknown transporter